Galactose metabolism in Homo sapiens
Subsystem of blankName (saracardoso/Metabolic_Models), a genome-scale metabolic model of Homo sapiens. It holds 21 reactions and 29 genes.

- ATP + galactose -> ADP + alpha-D-galactose-1-phosphate + H+ in the cytosol. MAR04130 (EC 2.7.1.6), encoded by GALK1 or GALK2.
- glucose-1-phosphate + UDP-galactose <-> alpha-D-galactose-1-phosphate + UDP-glucose in the cytosol. MAR04131 (EC 2.7.7.12), encoded by GALT.
- alpha-D-galactose-1-phosphate + H+ + UTP -> PPi + UDP-galactose in the cytosol. MAR08767 (EC 2.7.7.12), encoded by GALT.
- UDP-galactose -> UDP-glucose in the cytosol. MAR04128 (EC 5.1.3.2), encoded by GALE. PMID 191453, 845161. Closed in the default model.
- galactose-1-phosphate + UDP-glucose -> glucose-1-phosphate + UDP-galactose in the cytosol. MAR04132 (EC 2.7.7.12), encoded by GALT. PMID 10993714.
- glucose-1-phosphate + H+ + UTP -> PPi + UDP-glucose in the cytosol. MAR03944 (EC 2.7.7.9), encoded by UGP2. PMID 223665, 4433565, 4436332, 6318818, 6320876, 8612650.
- H2O + sucrose -> fructose + glucose in the extracellular. MAR04303 (EC 3.2.1.10, 3.2.1.20, 3.2.1.48), encoded by SI or GAA or GANC or MGAM. PMID 12055199.
- 3-keto-beta-D-galactose + glucose -> 3-ketolactose + H2O in the extracellular. MAR04832 (EC 3.2.1.23), encoded by LCT and GLB1L and GLB1 and TMPPE. PMID 3109378. Closed in the default model.
- lactose + NAD+ <-> 3-ketolactose + H+ + NADH in the extracellular. MAR04831 (EC 1.1.99.13), no gene assigned.
- ATP + galactose -> ADP + galactose-1-phosphate + H+ in the cytosol. MAR04414 (EC 2.7.1.6), encoded by GALK1 or GALK2 or FAM227B. PMID 8908517.
- H2O + lactose -> galactose + glucose in the extracellular. MAR04415 (EC 3.2.1.23, 3.2.1.108), encoded by LCT and GLB1L and GLB1 and TMPPE. PMID 6786877. Closed in the default model.
- galactosylglycerol + H2O -> galactose + glycerol in the extracellular. MAR04416 (EC 3.2.1.22, 3.2.1.23), encoded by GLA or GLB1 or RPL36A. PMID 3569296. Closed in the default model.
- glucose + UDP-galactose -> H+ + lactose + UDP in the Golgi apparatus. MAR07674 (EC 2.4.1.22), encoded by B4GALT1 or B4GALT2 or LALBA. Closed in the default model.
- ATP + D-tagatose -> ADP + D-tagatose-6-phosphate + H+ in the cytosol. MAR08761 (EC 2.7.1.3), encoded by KHK. Closed in the default model.
- D-tagatose-6-phosphate + ITP -> H+ + IDP + tagatose-1,6-bisphosphate in the cytosol. MAR04775 (EC 2.7.1.11), encoded by PFKP or PFKL or PFKM. PMID 131802, 1810251. Closed in the default model.
- CDP + H+ + tagatose-1,6-bisphosphate -> CTP + D-tagatose-6-phosphate in the cytosol. MAR04774 (EC 2.7.1.11), encoded by PFKP or PFKL or PFKM. PMID 131802, 1810251, 193556, 2987258, 6091737. Closed in the default model.
- D-tagatose-6-phosphate -> DHAP + glyceraldehyde in the cytosol. MAR08762 (EC 4.1.2.13), encoded by ALDOC or ALDOB or ALDOA or LOC112694756. Closed in the default model.
- H2O + lactose -> galactose + glucose in the lysosome. MAR08764 (EC 3.2.1.108), encoded by LCT. Closed in the default model.
- galactose + H+ + NADPH <-> galactitol + NADP+ in the cytosol. MAR08766 (EC 1.1.1.21), encoded by AKR1B1 or AKR1B10.
- ATP + D-tagatose -> ADP + H+ + D-Tagatose 1-Phosphate in the cytosol. Ketohexokinase (D-Tagatose) (EC 2.7.1.3), encoded by KHK. PMID 2996495, 6284103, 6298387. Closed in the default model.
- D-Tagatose 1-Phosphate -> DHAP + glyceraldehyde in the cytosol. D-Tagatose 1-Phosphate D-Glyceraldehyde-3-Phosphate-Lyase (EC 4.1.2.13), encoded by ALDOB. PMID 2996495, 6284103, 6298387. Closed in the default model.

Genes: UGP2, GALE, GALK1, GALK2, GALT, SI, GAA, GANC, MGAM, FAM227B, LCT, GLB1L, GLB1, TMPPE, GLA, RPL36A, PFKP, PFKL, PFKM, B4GALT1, B4GALT2, LALBA, KHK, ALDOC, ALDOB, ALDOA, LOC112694756, AKR1B1, AKR1B10